A KEGG organism pathway
Organism: Bordetella bronchiseptica RB50 (Prokaryotes > Bacteria > Betaproteobacteria > Bordetella) (part 1 of 3)
The steps and any description are KEGG's general ones. This genome's genes are matched to them by orthology.

[Reaction sequence 1]
1) Oxaloacetate + Propanoyl-CoA <=> 2-Methylcitrate. 2-Methylcitrate + CoA <=> Propanoyl-CoA + Oxaloacetate + H2O (R00931, EC 2.3.3.5). Catalysed by 2-methylcitrate synthase: prpC (BB3686).
2) 2-Methylcitrate <=> 2-Methyl-trans-aconitate. 2-Methylcitrate <=> 2-Methyl-trans-aconitate + H2O (R11263, EC 4.2.1.117). Catalysed by 2-methylcitrate dehydratase (2-methyl-trans-aconitate forming): acnA (BB3687).
3) 2-Methyl-trans-aconitate <=> (Z)-But-2-ene-1,2,3-tricarboxylate (R11264, EC 5.3.3.-). Catalysed by 2-methylaconitate isomerase: BB3688.
* Alternative to steps 2-3: 2-Methylcitrate <=> (Z)-But-2-ene-1,2,3-tricarboxylate. 2-Methylcitrate <=> (Z)-But-2-ene-1,2,3-tricarboxylate + H2O (R04424, EC 4.2.1.79). Catalysed by 2-methylcitrate dehydratase: prpD (BB3689).
4) (Z)-But-2-ene-1,2,3-tricarboxylate <=> (2S,3R)-3-Hydroxybutane-1,2,3-tricarboxylate. (2S,3R)-3-Hydroxybutane-1,2,3-tricarboxylate <=> (Z)-But-2-ene-1,2,3-tricarboxylate + H2O (R04425, EC 4.2.1.99). Catalysed by aconitate hydratase 2 / 2-methylisocitrate dehydratase: acnB (BB1850); aconitate hydratase A / 2-methylisocitrate dehydratase: acnA (BB1342), acnA (BB1844).
5) (2S,3R)-3-Hydroxybutane-1,2,3-tricarboxylate <=> Succinate. (2S,3R)-3-Hydroxybutane-1,2,3-tricarboxylate <=> Pyruvate + Succinate (R00409, EC 4.1.3.30). Catalysed by isocitrate/methylisocitrate lyase: aceA (BB3339); methylisocitrate lyase: prpB (BB3685).
6) Succinate <=> Fumarate. Quinone + Succinate <=> Hydroquinone + Fumarate (R02164, EC 1.3.5.1). Catalysed by succinate dehydrogenase flavoprotein subunit: sdhA (BB3680); succinate dehydrogenase iron-sulfur subunit: sdhB (BB3679); succinate dehydrogenase cytochrome b subunit: sdhC (BB3682); succinate dehydrogenase membrane anchor subunit: sdhD (BB3681).
7) Fumarate <=> (S)-Malate. (S)-Malate <=> Fumarate + H2O (R01082, EC 4.2.1.2). Catalysed by fumarate hydratase, class I: BB4081; fumarate hydratase subunit alpha: BB0356; fumarate hydratase subunit beta: BB0355; fumarate hydratase, class II: fumC (BB4054).
8) (S)-Malate <=> Oxaloacetate. (S)-Malate + NAD+ <=> Oxaloacetate + NADH + H+ (R00342, EC 1.1.1.37). Catalysed by malate dehydrogenase: mdH (BB3684).

[Reaction sequence 2]
1) Nicotinate <=> 6-Hydroxynicotinate. Nicotinate + H2O + 2 Ferricytochrome <=> 6-Hydroxynicotinate + 2 Ferrocytochrome + 2 H+ (R09473, EC 1.17.2.1). Catalysed by nicotinate dehydrogenase subunit A: BB1777; nicotinate dehydrogenase subunit B: BB1776, BB1783.
2) 6-Hydroxynicotinate <=> 2,5-Dihydroxypyridine. 6-Hydroxynicotinate + NADH + Oxygen + H+ <=> 2,5-Dihydroxypyridine + NAD+ + CO2 + H2O (R08764, EC 1.14.13.114). Catalysed by 6-hydroxynicotinate 3-monooxygenase: BB1778.
3) 2,5-Dihydroxypyridine <=> N-Formylmaleamic acid. 2,5-Dihydroxypyridine + Oxygen <=> N-Formylmaleamic acid (R09125, EC 1.13.11.9). Catalysed by 2,5-dihydroxypyridine 5,6-dioxygenase: BB0274, BB1781.
4) N-Formylmaleamic acid <=> Maleamate. N-Formylmaleamic acid + H2O <=> Maleamate + Formate (R09126, EC 3.5.1.106). Catalysed by N-formylmaleamate deformylase: BB0273, BB1780.
5) Maleamate <=> Maleic acid. Maleic acid + Ammonia <=> Maleamate + H2O (R03540, EC 3.5.1.107). Catalysed by maleamate amidohydrolase: BB0275, BB1344, BB1782, BB2483.
6) Maleic acid <=> Fumarate (R01087, EC 5.2.1.1). Catalysed by maleate isomerase: maiA (BB0272), BB0579, BB0965, BB1531, maiA (BB1779).

[Reaction sequence 3]
1) L-Aspartate <=> 4-Phospho-L-aspartate. ATP + L-Aspartate <=> ADP + 4-Phospho-L-aspartate (R00480, EC 2.7.2.4). Catalysed by aspartate kinase: ask (BB1739).
2) 4-Phospho-L-aspartate <=> L-Aspartate 4-semialdehyde. L-Aspartate 4-semialdehyde + Orthophosphate + NADP+ <=> 4-Phospho-L-aspartate + NADPH + H+ (R02291, EC 1.2.1.11). Catalysed by aspartate-semialdehyde dehydrogenase: asd (BB2133).
3) L-Aspartate 4-semialdehyde <=> L-2,4-Diaminobutanoate. L-Glutamate + L-Aspartate 4-semialdehyde <=> 2-Oxoglutarate + L-2,4-Diaminobutanoate (R06977, EC 2.6.1.76). Catalysed by diaminobutyrate-2-oxoglutarate transaminase: ectB (BB3219).
4) L-2,4-Diaminobutanoate <=> N(gamma)-Acetyldiaminobutyrate. L-2,4-Diaminobutanoate + Acetyl-CoA <=> N(gamma)-Acetyldiaminobutyrate + CoA (R06978, EC 2.3.1.178). Catalysed by L-2,4-diaminobutyric acid acetyltransferase: ectA (BB3220).
5) N(gamma)-Acetyldiaminobutyrate <=> Ectoine. N(gamma)-Acetyldiaminobutyrate <=> H2O + Ectoine (R06979, EC 4.2.1.108). Catalysed by L-ectoine synthase: ectC (BB3218).

[Reaction sequence 4]
1) D-Fructose 6-phosphate + D-Glyceraldehyde 3-phosphate <=> D-Erythrose 4-phosphate + D-Xylulose 5-phosphate (R01067, EC 2.2.1.1). Catalysed by transketolase: tktA (BB1380).
2) D-Erythrose 4-phosphate + D-Fructose 6-phosphate <=> Sedoheptulose 7-phosphate + D-Glyceraldehyde 3-phosphate. Sedoheptulose 7-phosphate + D-Glyceraldehyde 3-phosphate <=> D-Erythrose 4-phosphate + D-Fructose 6-phosphate (R08575, EC 2.2.1.2). Catalysed by transaldolase: talB (BB1445).
3) Sedoheptulose 7-phosphate + D-Glyceraldehyde 3-phosphate <=> D-Ribose 5-phosphate + D-Xylulose 5-phosphate (R01641, EC 2.2.1.1). Catalysed by transketolase: tktA.
4) D-Xylulose 5-phosphate <=> D-Ribulose 5-phosphate. D-Ribulose 5-phosphate <=> D-Xylulose 5-phosphate (R01529, EC 5.1.3.1). Catalysed by ribulose-phosphate 3-epimerase: rpe (BB4624).
5) D-Ribulose 5-phosphate <=> D-Ribose 5-phosphate. D-Ribose 5-phosphate <=> D-Ribulose 5-phosphate (R01056, EC 5.3.1.6). Catalysed by ribose 5-phosphate isomerase A: rpiA (BB3408).

[Reaction sequence 5]
1) 3,4-Dihydroxyphenylacetate <=> 2-Hydroxy-5-carboxymethylmuconate semialdehyde. 3,4-Dihydroxyphenylacetate + Oxygen <=> 2-Hydroxy-5-carboxymethylmuconate semialdehyde (R03303, EC 1.13.11.15). Catalysed by 3,4-dihydroxyphenylacetate 2,3-dioxygenase: hpaD (BB0737).
2) 2-Hydroxy-5-carboxymethylmuconate semialdehyde <=> 5-Carboxymethyl-2-hydroxymuconate. 2-Hydroxy-5-carboxymethylmuconate semialdehyde + NAD+ + H2O <=> 5-Carboxymethyl-2-hydroxymuconate + NADH + H+ (R04418, EC 1.2.1.60). Catalysed by 5-carboxymethyl-2-hydroxymuconic-semialdehyde dehydrogenase: hpaE (BB0736).
3) 5-Carboxymethyl-2-hydroxymuconate <=> 5-Carboxy-2-oxohept-3-enedioate (R04379, EC 5.3.3.10). Catalysed by 5-carboxymethyl-2-hydroxymuconate isomerase: hpaF (BB0738).
4) 5-Carboxy-2-oxohept-3-enedioate <=> 2-Hydroxyhepta-2,4-dienedioate. 5-Carboxy-2-oxohept-3-enedioate <=> 2-Hydroxyhepta-2,4-dienedioate + CO2 (R04380, EC 4.1.1.68). Catalysed by 5-oxopent-3-ene-1,2,5-tricarboxylate decarboxylase / 2-hydroxyhepta-2,4-diene-1,7-dioate isomerase: hpaG (BB0734), BB0735.
5) 2-Hydroxyhepta-2,4-dienedioate <=> 2-Oxohept-3-enedioate. 2-Oxohept-3-enedioate <=> 2-Hydroxyhepta-2,4-dienedioate (R04134, EC 5.3.3.-). Catalysed by 5-oxopent-3-ene-1,2,5-tricarboxylate decarboxylase / 2-hydroxyhepta-2,4-diene-1,7-dioate isomerase: hpaG, BB0735.

[Reaction sequence 6]
1) Acetyl-CoA <=> Acetyl phosphate. Acetyl-CoA + Orthophosphate <=> CoA + Acetyl phosphate (R00230, EC 2.3.1.8). Catalysed by phosphate acetyltransferase: BB1385.
2) Acetyl phosphate <=> Acetate. ATP + Acetate <=> ADP + Acetyl phosphate (R00315, EC 2.7.2.1). Catalysed by acetate kinase: ackA (BB1384).

[Reaction sequence 7 (genes listed for only part of it)]
1) CO2 + D-Ribulose 1,5-bisphosphate <=> 3-Phospho-D-glycerate. Reaction R00024. No gene is listed for this step.
2) 3-Phospho-D-glycerate <=> 3-Phospho-D-glyceroyl phosphate. ATP + 3-Phospho-D-glycerate <=> ADP + 3-Phospho-D-glyceroyl phosphate (R01512, EC 2.7.2.3). Catalysed by phosphoglycerate kinase: pgk (BB1382).
3) 3-Phospho-D-glyceroyl phosphate <=> D-Glyceraldehyde 3-phosphate. D-Glyceraldehyde 3-phosphate + Orthophosphate + NAD+ <=> 3-Phospho-D-glyceroyl phosphate + NADH + H+ (R01061, EC 1.2.1.12). Catalysed by glyceraldehyde 3-phosphate dehydrogenase (phosphorylating): gap (BB1381).
4) D-Glyceraldehyde 3-phosphate <=> Glycerone phosphate (R01015, EC 5.3.1.1). Catalysed by triosephosphate isomerase (TIM): tpiA (BB3876).
5) D-Glyceraldehyde 3-phosphate + Glycerone phosphate <=> D-Fructose 1,6-bisphosphate. D-Fructose 1,6-bisphosphate <=> Glycerone phosphate + D-Glyceraldehyde 3-phosphate (R01068, EC 4.1.2.13). Catalysed by fructose-bisphosphate aldolase, class II: fba (BB1408).
6) D-Fructose 1,6-bisphosphate <=> D-Fructose 6-phosphate. D-Fructose 1,6-bisphosphate + H2O <=> D-Fructose 6-phosphate + Orthophosphate (R00762, EC 3.1.3.11). Catalysed by fructose-1,6-bisphosphatase I: fbp (BB1929).
7) D-Fructose 6-phosphate + D-Glyceraldehyde 3-phosphate <=> D-Erythrose 4-phosphate + D-Xylulose 5-phosphate. Reaction R01067 (tktA), as in step 1 of reaction sequence 4.
8) D-Erythrose 4-phosphate + Glycerone phosphate <=> Sedoheptulose 1,7-bisphosphate. Sedoheptulose 1,7-bisphosphate <=> Glycerone phosphate + D-Erythrose 4-phosphate (R01829, EC 4.1.2.13). Catalysed by fructose-bisphosphate aldolase, class II: fba.
9) From the product of step 7: D-Erythrose 4-phosphate + D-Fructose 6-phosphate <=> Sedoheptulose 7-phosphate + D-Glyceraldehyde 3-phosphate. Reaction R08575 (talB), as in step 2 of reaction sequence 4.
10) From the product of step 8: Sedoheptulose 1,7-bisphosphate <=> Sedoheptulose 7-phosphate. Reaction R01845. No gene is listed for this step.
11) Sedoheptulose 7-phosphate + D-Glyceraldehyde 3-phosphate <=> D-Ribose 5-phosphate + D-Xylulose 5-phosphate. Reaction R01641 (tktA), as in step 3 of reaction sequence 4.
12) D-Ribose 5-phosphate <=> D-Ribulose 5-phosphate. Reaction R01056 (rpiA), as in step 5 of reaction sequence 4.
13) From the product of step 11: D-Xylulose 5-phosphate <=> D-Ribulose 5-phosphate. Reaction R01529 (rpe), as in step 4 of reaction sequence 4.
14) D-Ribulose 5-phosphate <=> D-Ribulose 1,5-bisphosphate. Reaction R01523. No gene is listed for this step.

[Reaction sequence 8 (genes listed for only part of it)]
1) Acetyl-CoA <=> Pyruvate. Reaction R01196 or R10866. No gene is listed for this step.
2) Pyruvate <=> Phosphoenolpyruvate. ATP + Pyruvate + H2O <=> AMP + Phosphoenolpyruvate + Orthophosphate (R00199, EC 2.7.9.2). Catalysed by pyruvate, water dikinase: ppsA (BB2622).
3) Phosphoenolpyruvate <=> Oxaloacetate. Orthophosphate + Oxaloacetate <=> H2O + Phosphoenolpyruvate + CO2 (R00345, EC 4.1.1.31). Catalysed by phosphoenolpyruvate carboxylase: ppc (BB0420).
* Alternative to steps 2-3: Pyruvate <=> Oxaloacetate. ATP + Pyruvate + HCO3- <=> ADP + Orthophosphate + Oxaloacetate (R00344, EC 6.4.1.1). Catalysed by pyruvate carboxylase: BB0610.
4) Oxaloacetate <=> (S)-Malate. Reaction R00342 (mdH), as in step 8 of reaction sequence 1.
5) (S)-Malate <=> Fumarate. Reaction R01082 (BB4081, BB0356, BB0355, fumC), as in step 7 of reaction sequence 1.
6) Fumarate <=> Succinate. Reaction R02164 (sdhA, sdhB, sdhC, sdhD), as in step 6 of reaction sequence 1.
7) Succinate <=> Succinyl-CoA. ATP + Succinate + CoA <=> ADP + Orthophosphate + Succinyl-CoA (R00405, EC 6.2.1.5). Catalysed by succinyl-CoA synthetase alpha subunit: sucD (BB2082); succinyl-CoA synthetase beta subunit: sucC (BB2081).
8) Succinyl-CoA <=> 2-Oxoglutarate. Reaction R01197. No gene is listed for this step.
9) 2-Oxoglutarate <=> Isocitrate. Isocitrate + NADP+ <=> 2-Oxoglutarate + CO2 + NADPH + H+ (R00267, EC 1.1.1.42). Catalysed by isocitrate dehydrogenase: icd (BB3924).
10) Isocitrate <=> cis-Aconitate. Isocitrate <=> cis-Aconitate + H2O (R01900, EC 4.2.1.3). Catalysed by aconitate hydratase: acnA; aconitate hydratase 2 / 2-methylisocitrate dehydratase: acnB.
11) cis-Aconitate <=> Citrate. Citrate <=> cis-Aconitate + H2O (R01325, EC 4.2.1.3). Catalysed by aconitate hydratase: acnA; aconitate hydratase 2 / 2-methylisocitrate dehydratase: acnB.
12) Citrate <=> (3S)-Citryl-CoA. Reaction R01322. No gene is listed for this step.
13) (3S)-Citryl-CoA <=> Oxaloacetate + Acetyl-CoA. Reaction R00354. No gene is listed for this step.

[Reaction sequence 9 (genes listed for only part of it)]
1) Acetyl-CoA <=> Pyruvate. Reaction R01196. No gene is listed for this step.
2) Pyruvate <=> Phosphoenolpyruvate. Reaction R00199 (ppsA), as in step 2 of reaction sequence 8.
3) Phosphoenolpyruvate <=> Oxaloacetate. Reaction R00345 (ppc), as in step 3 of reaction sequence 8.
4) Oxaloacetate <=> (S)-Malate. Reaction R00342 (mdH), as in step 8 of reaction sequence 1.
5) (S)-Malate <=> Fumarate. Reaction R01082 (BB4081, BB0356, BB0355, fumC), as in step 7 of reaction sequence 1.
6) Fumarate <=> Succinate. Reaction R02164 (sdhA, sdhB, sdhC, sdhD), as in step 6 of reaction sequence 1.
7) Succinate <=> Succinyl-CoA. Reaction R00405 (sucD, sucC), as in step 7 of reaction sequence 8.
8) Succinyl-CoA <=> Succinate semialdehyde. Reaction R09280. No gene is listed for this step.
9) Succinate semialdehyde <=> 4-Hydroxybutanoic acid. Reaction R09281. No gene is listed for this step.
10) 4-Hydroxybutanoic acid <=> 4-Hydroxybutyryl-CoA. Reaction R09279. No gene is listed for this step.
11) 4-Hydroxybutyryl-CoA <=> Crotonoyl-CoA. Reaction R10782. No gene is listed for this step.
12) Crotonoyl-CoA <=> (S)-3-Hydroxybutanoyl-CoA. (S)-3-Hydroxybutanoyl-CoA <=> Crotonoyl-CoA + H2O (R03026, EC 4.2.1.17). Catalysed by enoyl-CoA hydratase: BB4614; 3-hydroxyacyl-CoA dehydrogenase / enoyl-CoA hydratase / 3-hydroxybutyryl-CoA epimerase: BB1794.
13) (S)-3-Hydroxybutanoyl-CoA <=> Acetoacetyl-CoA. (S)-3-Hydroxybutanoyl-CoA + NAD+ <=> Acetoacetyl-CoA + NADH + H+ (R01975, EC 1.1.1.35). Catalysed by 3-hydroxyacyl-CoA dehydrogenase / enoyl-CoA hydratase / 3-hydroxybutyryl-CoA epimerase: BB1794; 3-hydroxyacyl-CoA dehydrogenase: BB1792, BB4805.
14) Acetoacetyl-CoA <=> Acetyl-CoA. 2 Acetyl-CoA <=> CoA + Acetoacetyl-CoA (R00238, EC 2.3.1.16, 2.3.1.9). Catalysed by acetyl-CoA C-acetyltransferase: BB0546, BB0578, BB0614, BB0665, BB1795, BB2774, BB3140, BB3364, BB3547, BB4250, BB4804, BB4947; acetyl-CoA acyltransferase: BB0665, BB2774, BB4804, BB1791.

[Reaction sequence 10 (genes listed for only part of it)]
1) Oxaloacetate + Acetyl-CoA <=> Citrate. Citrate + CoA <=> Acetyl-CoA + H2O + Oxaloacetate (R00351, EC 2.3.3.1, 2.3.3.5). Catalysed by citrate synthase: BB2822, gltA (BB3677); 2-methylcitrate synthase: prpC.
2) Citrate <=> cis-Aconitate. Reaction R01325 (acnA, acnB), as in step 11 of reaction sequence 8.
3) cis-Aconitate <=> Isocitrate. Reaction R01900 (acnA, acnB), as in step 10 of reaction sequence 8.
4) Isocitrate <=> Oxalosuccinate. Isocitrate + NADP+ <=> Oxalosuccinate + NADPH + H+ (R01899, EC 1.1.1.42). Catalysed by isocitrate dehydrogenase: icd.
5) Oxalosuccinate <=> 2-Oxoglutarate. Oxalosuccinate <=> 2-Oxoglutarate + CO2 (R00268, EC 1.1.1.42). Catalysed by isocitrate dehydrogenase: icd.
6) 2-Oxoglutarate <=> L-Glutamate. L-Glutamate + NADP+ + H2O <=> 2-Oxoglutarate + Ammonia + NADPH + H+ (R00248, EC 1.4.1.13, 1.4.1.3, 1.4.1.4). Catalysed by glutamate dehydrogenase (NAD(P)+): gdhA (BB2646); glutamate dehydrogenase (NADP+): gdhA (BB4535); glutamate synthase (NADPH) large chain: gltB (BB4840); glutamate synthase (NADPH) small chain: BB4841.
7) L-Glutamate <=> L-threo-3-Methylaspartate. Reaction R00262. No gene is listed for this step.
8) L-threo-3-Methylaspartate <=> Mesaconate. L-threo-3-Methylaspartate <=> Mesaconate + Ammonia (R03696, EC 4.3.1.2). Catalysed by methylaspartate ammonia-lyase: BB3872, BB4337.
9) Mesaconate <=> 2-Methylfumaryl-CoA. Reaction R10904. No gene is listed for this step.
10) 2-Methylfumaryl-CoA <=> L-erythro-3-Methylmalyl-CoA. Reaction R05076. No gene is listed for this step.
11) L-erythro-3-Methylmalyl-CoA <=> Glyoxylate. Reaction R00934. No gene is listed for this step.
12) Glyoxylate + Acetyl-CoA <=> L-Malyl-CoA. Reaction R00473. No gene is listed for this step.
13) L-Malyl-CoA <=> (S)-Malate. Reaction R10612. No gene is listed for this step.
14) (S)-Malate <=> Oxaloacetate. Reaction R00342 (mdH), as in step 8 of reaction sequence 1.

[Reaction sequence 11 (genes listed for only part of it)]
1) Glycine <=> L-Serine. 5,10-Methylenetetrahydrofolate + Glycine + H2O <=> Tetrahydrofolate + L-Serine (R00945, EC 2.1.2.1). Catalysed by glycine hydroxymethyltransferase: glyA (BB0708), glyA (BB4348).
2) L-Serine <=> Hydroxypyruvate. L-Serine + Glyoxylate <=> Hydroxypyruvate + Glycine (R00588, EC 2.6.1.45). Catalysed by alanine-glyoxylate transaminase / serine-glyoxylate transaminase / serine-pyruvate transaminase: BB4671.
3) Hydroxypyruvate <=> D-Glycerate. D-Glycerate + NAD+ <=> Hydroxypyruvate + NADH + H+ (R01388, EC 1.1.1.81). Catalysed by glyoxylate/hydroxypyruvate reductase: BB0425, BB1874.
4) D-Glycerate <=> 2-Phospho-D-glycerate. D-Glycerate + ATP <=> 2-Phospho-D-glycerate + ADP (R08572, EC 2.7.1.165). Catalysed by glycerate 2-kinase: garK (BB4099).
5) 2-Phospho-D-glycerate <=> Phosphoenolpyruvate. 2-Phospho-D-glycerate <=> Phosphoenolpyruvate + H2O (R00658, EC 4.2.1.11). Catalysed by enolase 1/2/3: eno (BB3703).
6) Phosphoenolpyruvate <=> Oxaloacetate. Reaction R00345 (ppc), as in step 3 of reaction sequence 8.
7) Oxaloacetate <=> (S)-Malate. Reaction R00342 (mdH), as in step 8 of reaction sequence 1.
8) (S)-Malate <=> L-Malyl-CoA. Reaction R01256. No gene is listed for this step.
9) L-Malyl-CoA <=> Glyoxylate. Reaction R00473. No gene is listed for this step.
10) Glyoxylate <=> Glycine. Reaction R00588 (BB4671), as in step 2 of reaction sequence 11.

[Reaction sequence 12 (genes listed for only part of it)]
1) beta-D-Glucose 6-phosphate <=> D-Glucono-1,5-lactone 6-phosphate. Reaction R02736 or R10907. No gene is listed for this step.
2) D-Glucono-1,5-lactone 6-phosphate <=> 6-Phospho-D-gluconate. Reaction R02035. No gene is listed for this step.
3) 6-Phospho-D-gluconate <=> D-Ribulose 5-phosphate. Reaction R01528 or R10221. No gene is listed for this step.
4) D-Ribulose 5-phosphate <=> D-Xylulose 5-phosphate. Reaction R01529 (rpe), as in step 4 of reaction sequence 4.
5) From the product of step 3: D-Ribulose 5-phosphate <=> D-Ribose 5-phosphate. Reaction R01056 (rpiA), as in step 5 of reaction sequence 4.
6) D-Ribose 5-phosphate + D-Xylulose 5-phosphate <=> Sedoheptulose 7-phosphate + D-Glyceraldehyde 3-phosphate. Reaction R01641 (tktA), as in step 3 of reaction sequence 4.
7) Sedoheptulose 7-phosphate + D-Glyceraldehyde 3-phosphate <=> D-Erythrose 4-phosphate + D-Fructose 6-phosphate. Reaction R08575 (talB), as in step 2 of reaction sequence 4.
8) D-Erythrose 4-phosphate + D-Xylulose 5-phosphate <=> D-Fructose 6-phosphate + D-Glyceraldehyde 3-phosphate. Reaction R01067 (tktA), as in step 1 of reaction sequence 4.
9) D-Fructose 6-phosphate <=> alpha-D-Glucose 6-phosphate. alpha-D-Glucose 6-phosphate <=> D-Fructose 6-phosphate (R13199, EC 5.3.1.9). Catalysed by glucose-6-phosphate isomerase: pgi (BB0884), pgi (BB1801).
10) alpha-D-Glucose 6-phosphate <=> beta-D-Glucose 6-phosphate (R02739, EC 5.3.1.9). Catalysed by glucose-6-phosphate isomerase: pgi.

[Reaction sequence 13 (genes listed for only part of it)]
1) Phenylacetic acid <=> Phenylacetyl-CoA. ATP + Phenylacetic acid + CoA <=> AMP + Diphosphate + Phenylacetyl-CoA (R02539, EC 6.2.1.30). Catalysed by phenylacetate-CoA ligase: BB0753, paaK (BB3427).
2) Phenylacetyl-CoA <=> 2-(1,2-Epoxy-1,2-dihydrophenyl)acetyl-CoA. Phenylacetyl-CoA + Oxygen + NADPH + H+ <=> 2-(1,2-Epoxy-1,2-dihydrophenyl)acetyl-CoA + H2O + NADP+ (R09838, EC 1.14.13.149). Catalysed by ring-1,2-phenylacetyl-CoA epoxidase subunit PaaA: paaA (BB3435); ring-1,2-phenylacetyl-CoA epoxidase subunit PaaB: paaB (BB3434); ring-1,2-phenylacetyl-CoA epoxidase subunit PaaC: paaC (BB3433); ring-1,2-phenylacetyl-CoA epoxidase subunit PaaD: paaD (BB3432); ring-1,2-phenylacetyl-CoA epoxidase subunit PaaE: paaE (BB3431).
3) 2-(1,2-Epoxy-1,2-dihydrophenyl)acetyl-CoA <=> 2-Oxepin-2(3H)-ylideneacetyl-CoA (R09837, EC 5.3.3.18). Catalysed by 2-(1,2-epoxy-1,2-dihydrophenyl)acetyl-CoA isomerase: BB0637, paaG (BB3429), BB3949, BB4711.
4) 2-Oxepin-2(3H)-ylideneacetyl-CoA <=> 3-Oxo-5,6-dehydrosuberyl-CoA semialdehyde. Reaction R09836. No gene is listed for this step.
5) 3-Oxo-5,6-dehydrosuberyl-CoA semialdehyde <=> 3-Oxo-5,6-dehydrosuberyl-CoA. Reaction R09820. No gene is listed for this step.
6) 3-Oxo-5,6-dehydrosuberyl-CoA <=> 5-Carboxy-2-pentenoyl-CoA. 3-Oxo-5,6-dehydrosuberyl-CoA + CoA <=> 5-Carboxy-2-pentenoyl-CoA + Acetyl-CoA (R09839, EC 2.3.1.223). Catalysed by 2-(1,2-epoxy-1,2-dihydrophenyl)acetyl-CoA isomerase: BB0637, paaG, BB3949, BB4711.
7) 5-Carboxy-2-pentenoyl-CoA <=> (3S)-3-Hydroxyadipyl-CoA. 5-Carboxy-2-pentenoyl-CoA + H2O <=> (3S)-3-Hydroxyadipyl-CoA (R06942, EC 4.2.1.17). Catalysed by enoyl-CoA hydratase: BB4614; 3-hydroxyacyl-CoA dehydrogenase / enoyl-CoA hydratase / 3-hydroxybutyryl-CoA epimerase: BB1794.
8) (3S)-3-Hydroxyadipyl-CoA <=> 3-Oxoadipyl-CoA. (3S)-3-Hydroxyadipyl-CoA + NAD+ <=> 3-Oxoadipyl-CoA + NADH + H+ (R06941, EC 1.1.1.157, 1.1.1.35). Catalysed by 3-hydroxybutyryl-CoA dehydrogenase: BB0418, BB1500, BB2438, paaH (BB4583); 3-hydroxyacyl-CoA dehydrogenase / enoyl-CoA hydratase / 3-hydroxybutyryl-CoA epimerase: BB1794.
9) 3-Oxoadipyl-CoA <=> Succinyl-CoA. Succinyl-CoA + Acetyl-CoA <=> CoA + 3-Oxoadipyl-CoA (R00829, EC 2.3.1.16, 2.3.1.174). Catalysed by acetyl-CoA acyltransferase: BB0665, BB2774, BB4804, BB1791; 3-oxoadipyl-CoA thiolase: BB2014.

[Reaction sequence 14 (genes listed for only part of it)]
1) L-Lysine <=> 5-Aminopentanamide. Reaction R00449. No gene is listed for this step.
2) 5-Aminopentanamide <=> 5-Aminopentanoate. Reaction R02273. No gene is listed for this step.
3) 5-Aminopentanoate <=> 5-Oxopentanoate. 5-Aminopentanoate + 2-Oxoglutarate <=> 5-Oxopentanoate + L-Glutamate (R02274, EC 2.6.1.48). Catalysed by 4-aminobutyrate aminotransferase / (S)-3-amino-2-methylpropionate transaminase / 5-aminovalerate transaminase: BB1880.
4) 5-Oxopentanoate <=> Glutarate. 5-Oxopentanoate + NAD+ + H2O <=> Glutarate + NADH + H+ (R02401, EC 1.2.1.20). Catalysed by succinate-semialdehyde dehydrogenase / glutarate-semialdehyde dehydrogenase: BB0040, gabD (BB0322), gabD (BB1806), gabG (BB2351), gabD (BB3561), BB4319.
5) Glutarate + 2-Oxoglutarate <=> (S)-2-Hydroxyglutarate + Succinate. Reaction R12216. No gene is listed for this step.
6) (S)-2-Hydroxyglutarate <=> 2-Oxoglutarate. Reaction R12217. No gene is listed for this step.
7) From the product of step 4: Glutarate <=> Glutaryl-CoA. Glutarate + Succinyl-CoA <=> Glutaryl-CoA + Succinate (R13035, EC 2.8.3.-). Catalysed by glutaryl-CoA transferase: BB2258, BB4584.
8) Glutaryl-CoA <=> Crotonoyl-CoA. Glutaryl-CoA + Electron-transferring flavoprotein <=> Crotonoyl-CoA + Reduced electron-transferring flavoprotein + CO2 (R02488, EC 1.3.8.6). Catalysed by glutaryl-CoA dehydrogenase: gcdH (BB0663), gcdH (BB1426).
9) Crotonoyl-CoA <=> (S)-3-Hydroxybutanoyl-CoA. Reaction R03026 (BB4614, BB1794), as in step 12 of reaction sequence 9.
10) (S)-3-Hydroxybutanoyl-CoA <=> Acetoacetyl-CoA. Reaction R01975 (BB1794, BB1792, BB4805), as in step 13 of reaction sequence 9.
11) Acetoacetyl-CoA <=> Acetyl-CoA. Reaction R00238 (BB0546, BB0578, BB0614, BB0665, BB1795, BB2774, BB3140, BB3364, BB3547, BB4250, BB4804, BB4947, BB1791), as in step 14 of reaction sequence 9.

[Reaction sequence 15 (genes listed for only part of it)]
1) Sulfate <=> Adenylyl sulfate. ATP + Sulfate <=> Diphosphate + Adenylyl sulfate (R00529, EC 2.7.7.4). Catalysed by sulfate adenylyltransferase subunit 1: cysN (BB3447); sulfate adenylyltransferase subunit 2: cysD (BB3448).
2) Adenylyl sulfate <=> 3'-Phosphoadenylyl sulfate. Reaction R00509. No gene is listed for this step.
3) 3'-Phosphoadenylyl sulfate <=> Sulfite. Thioredoxin + 3'-Phosphoadenylyl sulfate <=> Thioredoxin disulfide + Sulfite + Adenosine 3',5'-bisphosphate (R02021, EC 1.8.4.8). Catalysed by phosphoadenosine phosphosulfate reductase: cysH (BB3449).
4) Sulfite <=> Hydrogen sulfide. Hydrogen sulfide + 3 NADP+ + 3 H2O <=> Sulfite + 3 NADPH + 3 H+ (R00858, EC 1.8.1.2). Catalysed by sulfite reductase (NADPH) flavoprotein alpha-component: BB3283; sulfite reductase (NADPH) hemoprotein beta-component: cysI (BB0397).

[Reaction sequence 16 (genes listed for only part of it)]
1) Catechol <=> cis,cis-Muconate. Reaction R00817. No gene is listed for this step.
2) cis,cis-Muconate <=> (S)-5-Oxo-2,5-dihydrofuran-2-acetate. Reaction R06989. No gene is listed for this step.
3) (S)-5-Oxo-2,5-dihydrofuran-2-acetate <=> 2-Oxo-2,3-dihydrofuran-5-acetate (R06990, EC 5.3.3.4). Catalysed by muconolactone D-isomerase: catC2 (BB0412).
4) 2-Oxo-2,3-dihydrofuran-5-acetate <=> 3-Oxoadipate. 2-Oxo-2,3-dihydrofuran-5-acetate + H2O <=> 3-Oxoadipate (R02991, EC 3.1.1.24). Catalysed by 3-oxoadipate enol-lactonase: catD2 (BB0410), BB0570.

[Further reactions]
* Acetyl-CoA <=> Malonyl-CoA. ATP + Acetyl-CoA + HCO3- <=> ADP + Orthophosphate + Malonyl-CoA (R00742, EC 6.4.1.2). Catalysed by acetyl-CoA carboxylase, biotin carboxylase subunit: accC (BB1572), accC (BB2689), fabG (BB4389), accC (BB4735); acetyl-CoA carboxylase carboxyl transferase subunit alpha: accA (BB1737); acetyl-CoA carboxylase carboxyl transferase subunit beta: accD (BB3772); acetyl-CoA carboxylase biotin carboxyl carrier protein: BB1566, BB1574, madF (BB2688), fabE (BB4390), BB4733, accB (BB4734).
* 3-Hydroxypropionyl-CoA <=> Propenoyl-CoA. 3-Hydroxypropionyl-CoA <=> Propenoyl-CoA + H2O (R03045, EC 4.2.1.17). Catalysed by enoyl-CoA hydratase: BB4614; 3-hydroxyacyl-CoA dehydrogenase / enoyl-CoA hydratase / 3-hydroxybutyryl-CoA epimerase: BB1794.
* Propenoyl-CoA <=> Propanoyl-CoA. Propanoyl-CoA + NADP+ <=> Propenoyl-CoA + NADPH + H+ (R00919, EC 1.3.1.-). Catalysed by acrylyl-CoA reductase (NADPH): BB0460, BB4748, BB4795.
* 2-Methylfumaryl-CoA <=> 3-Methylfumaryl-CoA (R09283, EC 5.4.1.3). Catalysed by 2-methylfumaryl-CoA isomerase: BB0464.
* 3-Methylfumaryl-CoA <=> (3S)-Citramalyl-CoA. 3-Methylfumaryl-CoA + H2O <=> (3S)-Citramalyl-CoA (R09282, EC 4.2.1.153). Catalysed by 3-methylfumaryl-CoA hydratase: BB0622.
* Catechol <=> 2-Hydroxymuconate semialdehyde. Catechol + Oxygen <=> 2-Hydroxymuconate semialdehyde (R00816, EC 1.13.11.2). Catalysed by catechol 2,3-dioxygenase: BB4770.
* 2-Hydroxymuconate <=> gamma-Oxalocrotonate (R03966, EC 5.3.2.6). Catalysed by 4-oxalocrotonate tautomerase: BB0255.

The pathway described above: Microbial metabolism in diverse environments - Bordetella bronchiseptica RB50
KEGG pathway bbr01120
Class: Pathway map
